Transport, nucleus in an organism or community that the file does not name
Subsystem of universe_draft (cdanielmachado/carveme), a genome-scale metabolic model of an organism or community that the file does not name. It holds 5 reactions.
The model file names no subsystems; reactions are grouped by the subsystem or pathway that their identifiers have in BiGG, VMH, KEGG or MetaCyc, so a group may be only a fragment of its pathway.

reaction | equation | compartment | EC | gene rule | PMID
2DHPtn: 2-Dehydropantoate transport, nucleus | 2-Dehydropantoate [cytosol] <=> 2-Dehydropantoate [nucleus] | several | - | - | -
APStn: Adenosine 5'-phosphosulfate transport, nucleus | Adenosine 5'-phosphosulfate [cytosol] <=> Adenosine 5'-phosphosulfate [nucleus] | several | - | - | -
GMPtn_1: GMP transport, nucleus | GMP [cytosol] <=> H+ [nucleus] + GMP [nucleus] | several | - | - | -
SO4tn: Sulfate transport, nucleus | Sulfate [cytosol] <=> Sulfate [nucleus] | several | - | - | -
UDPGtni: UDP-glucose ABC transporter, nuclear | ATP [cytosol] + H2O [cytosol] + UDPglucose [cytosol] <=> ADP [cytosol] + H+ [cytosol] + Phosphate [cytosol] + UDPglucose [nucleus] | several | - | - | -